Histidine Metabolism in an organism or community that the file does not name
Subsystem of iJN739 (federatedcloud/DouglasMetabolicModels), a genome-scale metabolic model of an organism or community that the file does not name. It holds 15 reactions and 16 genes.

1. ATP phosphoribosyltransferase reversible
   ATP + 5 Phospho alpha D ribose 1 diphosphate ⇌ Diphosphate + 1 5 Phosphoribosyl ATP  (cytoplasm)
   Genes: Pput_1004
   Evidence: PMID 18793442

2. phosphoribosyl ATP pyrophosphatase, EC 3.6.1.31
   H2O + 1 5 Phosphoribosyl ATP → H + Diphosphate + 1 5 Phosphoribosyl AMP  (cytoplasm)
   Genes: Pput_4889
   Evidence: PMID 18793442

3. phosphoribosyl AMP cyclohydrolase, EC 3.5.4.19
   H2O + 1 5 Phosphoribosyl AMP → 1 5 Phosphoribosyl 5 5 phosphoribosylamino methylideneaminoimidazole 4 carboxamide  (cytoplasm)
   Genes: Pput_4888
   Evidence: PMID 18793442

4. 1 5 phosphoribosyl 5 5 phosphoribosylamino methylideneamino imidazole 4 carboxamide isomerase irreversible
   1 5 Phosphoribosyl 5 5 phosphoribosylamino methylideneaminoimidazole 4 carboxamide → 5 5 phospho 1 deoxyribulos 1 ylamino methylideneamino 1 5 phosphoribosyl imidazole 4 carboxamide  (cytoplasm)
   Genes: Pput_0312
   Evidence: PMID 18793442

5. Imidazole glycerol 3 phosphate synthase, EC 2.4.2.-, 4.1.3.-, 4.3.2.
   L_Glutamine + 5 5 phospho 1 deoxyribulos 1 ylamino methylideneamino 1 5 phosphoribosyl imidazole 4 carboxamide → H + L_Glutamate + 5 Amino 1 5 Phospho D ribosyl imidazole 4 carboxamide + D erythro 1 Imidazol 4 yl glycerol 3 phosphate  (cytoplasm)
   Genes: Pput_0313 and Pput_0310
   Evidence: PMID 18793442

6. imidazoleglycerol phosphate dehydratase, EC 4.2.1.19
   D erythro 1 Imidazol 4 yl glycerol 3 phosphate → H2O + 3 Imidazol 4 yl 2 oxopropyl phosphate  (cytoplasm)
   Genes: Pput_0309
   Evidence: PMID 18793442

7. histidinol phosphate transaminase reversible, EC 2.6.1.9
   L_Glutamate + 3 Imidazol 4 yl 2 oxopropyl phosphate ⇌ 2_Oxoglutarate + L Histidinol phosphate  (cytoplasm)
   Genes: Pput_1006
   Evidence: PMID 18793442

8. histidinol phosphatase, EC 3.1.3.15
   H2O + L Histidinol phosphate → Phosphate + L_Histidinol  (cytoplasm)
   Genes: Pput_0075
   Evidence: PMID 18793442

9. histidinol dehydrogenase, EC 1.1.1.23
   H2O + 2 Nicotinamide adenine dinucleotide + L_Histidinol → 3 H + 2 Nicotinamide adenine dinucleotide reduced + L_Histidine  (cytoplasm)
   Genes: Pput_1005
   Evidence: PMID 18793442

10. histidase
   L_Histidine → Ammonium + Urocanate  (cytoplasm)
   Genes: Pput_4906
   Evidence: PMID 18793442

11. urocanase, EC 4.2.1.49
   H2O + Urocanate → 4 Imidazolone 5 propanoate  (cytoplasm)
   Genes: Pput_4907
   Evidence: PMID 18793442

12. imidazolonepropionase, EC 3.5.2, 3.5.2.7
   H2O + 4 Imidazolone 5 propanoate → H + N Formimidoyl L glutamate  (cytoplasm)
   Genes: Pput_4904
   Evidence: PMID 18793442

13. N formimino L glutamate inimohydrolase, EC 3.5.3.13
   2 H + H2O + N Formimidoyl L glutamate → Ammonia + N Formyl L glutamate  (cytoplasm)
   Genes: Pput_4910
   Evidence: PMID 18793442

14. N Formyl L glutamate amidohydrolase, EC 3.5.1.68
   H2O + N Formyl L glutamate → 2 H + L_Glutamate + Formate  (cytoplasm)
   Genes: Pput_4903
   Evidence: PMID 18793442

15. Histidyl tRNA synthetase, EC 6.1.1.21
   ATP + L_Histidine + tRNA His → AMP + Diphosphate + L Histidyl tRNA His  (cytoplasm)
   Genes: Pput_0884
   Evidence: PMID 18793442